Cardiolipin Biosynthesis CL(18:4(6Z,9Z,12Z,15Z)/20:4(5Z,8Z,11Z,14Z)/22:5(7Z,10Z,13Z,16Z,19Z)/18:0) (SMP0220219, PW221912)

Organism: Homo sapiens
Category: Metabolite Pathway / Metabolic

Summary:
Cardiolipin (CL) is an important component of the inner mitochondrial membrane where it constitutes about 20% of the total lipid composition. It is essential for the optimal function of numerous enzymes that are involved in mitochondrial energy metabolism (Wikipedia). Cardiolipin biosynthesis occurs mainly in the mitochondria, but there also exists an alternative synthesis route for CDP-diacylglycerol that takes place in the endoplasmic reticulum. This second route may supplement this pathway. All membrane-localized enzymes are coloured dark green in the image. First, dihydroxyacetone phosphate (or glycerone phosphate) from glycolysis is used by the cytosolic enzyme glycerol-3-phosphate dehydrogenase [NAD(+)] to synthesize sn-glycerol 3-phosphate. Second, the mitochondrial outer membrane enzyme glycerol-3-phosphate acyltransferase esterifies an acyl-group to the sn-1 position of sn-glycerol 3-phosphate to form 1-acyl-sn-glycerol 3-phosphate (lysophosphatidic acid or LPA). Third, the enzyme 1-acyl-sn-glycerol-3-phosphate acyltransferase converts LPA into phosphatidic acid (PA or 1,2-diacyl-sn-glycerol 3-phosphate) by esterifying an acyl-group to the sn-2 position of the glycerol backbone. PA is then transferred to the inner mitochondrial membrane to continue cardiolipin synthesis. Fourth, magnesium-dependent phosphatidate cytidylyltransferase catalyzes the conversion of PA into CDP-diacylglycerol. Fifth, CDP-diacylglycerol--glycerol-3-phosphate 3-phosphatidyltransferase synthesizes phosphatidylglycerophosphate (PGP). Sixth, phosphatidylglycerophosphatase and protein-tyrosine phosphatase dephosphorylates PGP to form phosphatidylglycerol (PG). Last, cardiolipin synthase catalyzes the synthesis of cardiolipin by transferring a phosphatidyl group from a second CDP-diacylglycerol to PG. It requires a divalent metal cation cofactor.

Reactions among these elements:
1. Dihydroxyacetone phosphate + NADH => Glycerol 3-phosphate + NAD; catalyst: Glycerol-3-phosphate dehydrogenase [NAD(+)], cytoplasmic (GPD1)
2. Stearidonoyl-CoA + Glycerol 3-phosphate => Coenzyme A + LysoPA(18:4(6Z,9Z,12Z,15Z)/0:0); catalyst: Glycerol-3-phosphate acyltransferase (GPAM)
3. LysoPA(18:4(6Z,9Z,12Z,15Z)/0:0) + Arachidonyl-CoA => Coenzyme A + PA(18:4(6Z,9Z,12Z,15Z)/20:4(5Z,8Z,11Z,14Z)); catalyst: 1-Acyl-sn-glycerol-3-phosphate acyltransferase epsilon

Proteins:
Glycerol-3-phosphate dehydrogenase [NAD(+)], cytoplasmic (GPD1, P21695); 1-Acyl-sn-glycerol-3-phosphate acyltransferase epsilon (AGPAT5, Q9NUQ2); Phosphatidate cytidylyltransferase 2 (CDS2, O95674); CDP-diacylglycerol--glycerol-3-phosphate 3-phosphatidyltransferase, mitochondrial (PGS1, Q32NB8); Phosphatidylglycerophosphatase and protein-tyrosine phosphatase 1 (PTPMT1, Q8WUK0); Cardiolipin synthase (CRLS1, Q9UJA2); Glycerol-3-phosphate acyltransferase

Genes in the diagram:
GPAM

Metabolites:
Arachidonyl-CoA; CDP-DG(22:5(7Z,10Z,13Z,16Z,19Z)/18:0); Coenzyme A; Cytidine monophosphate; Cytidine triphosphate; Dihydroxyacetone phosphate; Glycerol 3-phosphate; Hydrogen Ion; LysoPA(18:4(6Z,9Z,12Z,15Z)/0:0); NAD; NADH; PA(18:4(6Z,9Z,12Z,15Z)/20:4(5Z,8Z,11Z,14Z)); PG(16:0/16:0); Phosphate; Pyrophosphate; Stearidonoyl-CoA; Water

References:
PMID 16678169, PMID 21173190, PMID 22409430, PMID 18238778, PMID 24549054, PMID 7772607, PMID 14702039, PMID 17974005